A KEGG organism pathway
Organism: Brachybacterium sp. P6-10-X1 (Prokaryotes > Bacteria > Actinomycetota > Brachybacterium)
Derived from the reference map by orthology, which does not show that the pathway is active here.

Reaction sequence 1
Step 1: Phosphoenolpyruvate + CO2 => Oxaloacetate. Orthophosphate + Oxaloacetate <=> H2O + Phosphoenolpyruvate + CO2 (R00345, EC 4.1.1.31). Catalysed by phosphoenolpyruvate carboxylase: BH708_17475.
Step 2: Oxaloacetate => (S)-Malate. (S)-Malate + NAD+ <=> Oxaloacetate + NADH + H+ (R00342, EC 1.1.1.37). Catalysed by malate dehydrogenase: BH708_14835.

Reaction sequence 2 (genes listed for only part of it)
Step 1: CO2 + D-Ribulose 1,5-bisphosphate => 3-Phospho-D-glycerate. Reaction R00024. No gene is listed for this step.
Step 2: 3-Phospho-D-glycerate => 3-Phospho-D-glyceroyl phosphate. ATP + 3-Phospho-D-glycerate <=> ADP + 3-Phospho-D-glyceroyl phosphate (R01512, EC 2.7.2.3). Catalysed by phosphoglycerate kinase: BH708_02140.
Step 3: 3-Phospho-D-glyceroyl phosphate => D-Glyceraldehyde 3-phosphate. D-Glyceraldehyde 3-phosphate + Orthophosphate + NAD+ <=> 3-Phospho-D-glyceroyl phosphate + NADH + H+ (R01061, EC 1.2.1.12). Catalysed by glyceraldehyde 3-phosphate dehydrogenase (phosphorylating): BH708_02135.
Step 4: D-Glyceraldehyde 3-phosphate <=> Glycerone phosphate (R01015, EC 5.3.1.1). Catalysed by triosephosphate isomerase (TIM): BH708_02145.
Step 5: D-Glyceraldehyde 3-phosphate + Glycerone phosphate => D-Fructose 1,6-bisphosphate. D-Fructose 1,6-bisphosphate <=> Glycerone phosphate + D-Glyceraldehyde 3-phosphate (R01068, EC 4.1.2.13). Catalysed by fructose-bisphosphate aldolase, class II: BH708_09465.
Step 6: D-Fructose 1,6-bisphosphate => D-Fructose 6-phosphate. D-Fructose 1,6-bisphosphate + H2O <=> D-Fructose 6-phosphate + Orthophosphate (R00762, EC 3.1.3.11). Catalysed by fructose-1,6-bisphosphatase II: BH708_14310.
Step 7: D-Fructose 6-phosphate + D-Glyceraldehyde 3-phosphate <=> D-Erythrose 4-phosphate + D-Xylulose 5-phosphate (R01067, EC 2.2.1.1). Catalysed by transketolase: BH708_02170, BH708_04420, BH708_11995, BH708_12000.
Step 8: D-Erythrose 4-phosphate + Glycerone phosphate => Sedoheptulose 1,7-bisphosphate. Sedoheptulose 1,7-bisphosphate <=> Glycerone phosphate + D-Erythrose 4-phosphate (R01829, EC 4.1.2.13). Catalysed by fructose-bisphosphate aldolase, class II: BH708_09465.
Step 9: From the product of step 7: D-Erythrose 4-phosphate + D-Fructose 6-phosphate => Sedoheptulose 7-phosphate + D-Glyceraldehyde 3-phosphate. Sedoheptulose 7-phosphate + D-Glyceraldehyde 3-phosphate <=> D-Erythrose 4-phosphate + D-Fructose 6-phosphate (R08575, EC 2.2.1.2). Catalysed by transaldolase: BH708_02165.
Step 10: From the product of step 8: Sedoheptulose 1,7-bisphosphate => Sedoheptulose 7-phosphate. Reaction R01845. No gene is listed for this step.
Step 11: Sedoheptulose 7-phosphate + D-Glyceraldehyde 3-phosphate <=> D-Ribose 5-phosphate + D-Xylulose 5-phosphate (R01641, EC 2.2.1.1). Catalysed by transketolase: BH708_02170, BH708_04420, BH708_11995, BH708_12000.
Step 12: D-Ribose 5-phosphate <=> D-Ribulose 5-phosphate (R01056, EC 5.3.1.6). Catalysed by ribose 5-phosphate isomerase B: BH708_00215, BH708_11920.
Step 13: From the product of step 11: D-Xylulose 5-phosphate => D-Ribulose 5-phosphate. D-Ribulose 5-phosphate <=> D-Xylulose 5-phosphate (R01529, EC 5.1.3.1). Catalysed by ribulose-phosphate 3-epimerase: BH708_03490.
Step 14: D-Ribulose 5-phosphate => D-Ribulose 1,5-bisphosphate. Reaction R01523. No gene is listed for this step.

Compounds on the reference map, across all species
H2O; CO2; Pyruvate; Oxaloacetate; L-Alanine; L-Aspartate; Phosphoenolpyruvate; D-Fructose 6-phosphate; Glycerone phosphate; D-Ribose 5-phosphate; D-Glyceraldehyde 3-phosphate; (S)-Malate; 3-Phospho-D-glycerate; D-Ribulose 5-phosphate; D-Xylulose 5-phosphate; 3-Phospho-D-glyceroyl phosphate; D-Erythrose 4-phosphate; D-Fructose 1,6-bisphosphate; Sedoheptulose 1,7-bisphosphate; D-Ribulose 1,5-bisphosphate; Sedoheptulose 7-phosphate

This pathway is Carbon fixation in photosynthetic organisms - Brachybacterium sp. P6-10-X1.
KEGG pathway brx00710
Class: Metabolism > Energy metabolism

Modules complete in this genome
- CAM (Crassulacean acid metabolism), dark (M00168)

Related pathways
- Glycolysis / Gluconeogenesis; Phenylalanine, tyrosine and tryptophan biosynthesis; Glyoxylate and dicarboxylate metabolism; Other carbon fixation pathways
